Pathway: Caprolactam degradation - Shewanella baltica OS223
KEGG pathway sbp00930
Organism: Shewanella baltica OS223 (Prokaryotes > Bacteria > other Gammaproteobacteria > Shewanella)
Projected from a reference pathway through KEGG orthologs, so not all of it need apply to this organism.
Class: Metabolism > Xenobiotics biodegradation and metabolism

[Reactions]
  epsilon-Caprolactone => 6-Hydroxyhexanoic acid. epsilon-Caprolactone + H2O <=> 6-Hydroxyhexanoic acid (R03751, EC 3.1.1.83). Catalysed by epsilon-lactone hydrolase: Sbal223_3698.
  5-Carboxy-2-pentenoyl-CoA => (3S)-3-Hydroxyadipyl-CoA. 5-Carboxy-2-pentenoyl-CoA + H2O <=> (3S)-3-Hydroxyadipyl-CoA (R06942, EC 4.2.1.17). Catalysed by 3-hydroxyacyl-CoA dehydrogenase / enoyl-CoA hydratase / 3-hydroxybutyryl-CoA epimerase: Sbal223_1598; 3-hydroxyacyl-CoA dehydrogenase / enoyl-CoA hydratase / 3-hydroxybutyryl-CoA epimerase / enoyl-CoA isomerase: Sbal223_0020.
  (3S)-3-Hydroxyadipyl-CoA => 3-Oxoadipyl-CoA. (3S)-3-Hydroxyadipyl-CoA + NAD+ <=> 3-Oxoadipyl-CoA + NADH + H+ (R06941, EC 1.1.1.35). Catalysed by 3-hydroxyacyl-CoA dehydrogenase / enoyl-CoA hydratase / 3-hydroxybutyryl-CoA epimerase: Sbal223_1598; 3-hydroxyacyl-CoA dehydrogenase / enoyl-CoA hydratase / 3-hydroxybutyryl-CoA epimerase / enoyl-CoA isomerase: Sbal223_0020.
